# Microbial metabolism in diverse environments - Pseudomonas knackmussii (part 1 of 3)
KEGG pathway pkc01120
Organism: Pseudomonas knackmussii (Prokaryotes > Bacteria > other Gammaproteobacteria > Pseudomonas)
Projected from a reference pathway through KEGG orthologs, so not all of it need apply to this organism.
Class: Pathway map

## Pentose phosphate pathway (Pentose phosphate cycle) (module M00004, complete in this genome)
(1) beta-D-Glucose 6-phosphate <=> D-Glucono-1,5-lactone 6-phosphate. beta-D-Glucose 6-phosphate + NADP+ <=> D-Glucono-1,5-lactone 6-phosphate + NADPH + H+ (R02736, EC 1.1.1.363, 1.1.1.49). Catalysed by glucose-6-phosphate 1-dehydrogenase: zwf1 (PKB_0165), zwf3 (PKB_3918), zwf2 (PKB_5459). Alternatively: beta-D-Glucose 6-phosphate + NAD+ <=> D-Glucono-1,5-lactone 6-phosphate + NADH + H+ (R10907, EC 1.1.1.363). Catalysed by glucose-6-phosphate 1-dehydrogenase: zwf1, zwf3, zwf2.
(2) D-Glucono-1,5-lactone 6-phosphate <=> 6-Phospho-D-gluconate. D-Glucono-1,5-lactone 6-phosphate + H2O <=> 6-Phospho-D-gluconate (R02035, EC 3.1.1.31). Catalysed by 6-phosphogluconolactonase: pgl (PKB_3917).
(3) 6-Phospho-D-gluconate <=> D-Ribulose 5-phosphate. 6-Phospho-D-gluconate + NADP+ <=> D-Ribulose 5-phosphate + CO2 + NADPH + H+ (R01528, EC 1.1.1.44). Catalysed by 6-phosphogluconate dehydrogenase: yqeC (PKB_5463). Alternatively: 6-Phospho-D-gluconate + NAD+ <=> D-Ribulose 5-phosphate + CO2 + NADH + H+ (R10221, EC 1.1.1.343). Catalysed by 6-phosphogluconate dehydrogenase: yqeC.
(4) D-Ribulose 5-phosphate <=> D-Xylulose 5-phosphate (R01529, EC 5.1.3.1). Catalysed by ribulose-phosphate 3-epimerase: rpe (PKB_0559).
(5) From the product of step 3: D-Ribulose 5-phosphate <=> D-Ribose 5-phosphate. D-Ribose 5-phosphate <=> D-Ribulose 5-phosphate (R01056, EC 5.3.1.6). Catalysed by ribose 5-phosphate isomerase A: rpiA (PKB_5562).
(6) D-Ribose 5-phosphate + D-Xylulose 5-phosphate <=> Sedoheptulose 7-phosphate + D-Glyceraldehyde 3-phosphate. Sedoheptulose 7-phosphate + D-Glyceraldehyde 3-phosphate <=> D-Ribose 5-phosphate + D-Xylulose 5-phosphate (R01641, EC 2.2.1.1). Catalysed by transketolase: tktA (PKB_5360).
(7) Sedoheptulose 7-phosphate + D-Glyceraldehyde 3-phosphate <=> D-Erythrose 4-phosphate + D-Fructose 6-phosphate (R08575, EC 2.2.1.2). Catalysed by transaldolase: tal1 (PKB_3431), tal3 (PKB_5461).
(8) D-Erythrose 4-phosphate + D-Xylulose 5-phosphate <=> D-Fructose 6-phosphate + D-Glyceraldehyde 3-phosphate. D-Fructose 6-phosphate + D-Glyceraldehyde 3-phosphate <=> D-Erythrose 4-phosphate + D-Xylulose 5-phosphate (R01067, EC 2.2.1.1). Catalysed by transketolase: tktA.
(9) D-Fructose 6-phosphate <=> alpha-D-Glucose 6-phosphate. alpha-D-Glucose 6-phosphate <=> D-Fructose 6-phosphate (R13199, EC 5.3.1.9). Catalysed by glucose-6-phosphate isomerase: pgi (PKB_4950).
(10) alpha-D-Glucose 6-phosphate <=> beta-D-Glucose 6-phosphate (R02739, EC 5.1.3.15, 5.3.1.9). Catalysed by glucose-6-phosphate 1-epimerase: PKB_5716; glucose-6-phosphate isomerase: pgi.

## Lysine degradation, bacteria, L-lysine => glutarate => succinate/acetyl-CoA (module M00957, complete in this genome)
(1) L-Lysine <=> 5-Aminopentanamide. L-Lysine + Oxygen <=> 5-Aminopentanamide + CO2 + H2O (R00449, EC 1.13.12.2). Catalysed by lysine 2-monooxygenase: PKB_2893.
(2) 5-Aminopentanamide <=> 5-Aminopentanoate. 5-Aminopentanamide + H2O <=> 5-Aminopentanoate + Ammonia (R02273, EC 3.5.1.30). Catalysed by 5-aminopentanamidase: PKB_0175, PKB_2894.
(3) 5-Aminopentanoate <=> 5-Oxopentanoate. 5-Aminopentanoate + 2-Oxoglutarate <=> 5-Oxopentanoate + L-Glutamate (R02274, EC 2.6.1.48). Catalysed by 5-aminovalerate/4-aminobutyrate aminotransferase: gabt1 (PKB_0298), gabt3 (PKB_4024).
(4) 5-Oxopentanoate <=> Glutarate. 5-Oxopentanoate + NAD+ + H2O <=> Glutarate + NADH + H+ (R02401, EC 1.2.1.20). Catalysed by succinate-semialdehyde dehydrogenase / glutarate-semialdehyde dehydrogenase: gabd1 (PKB_0297), gabd3 (PKB_4025), gabd5 (PKB_4271).
(5) Glutarate + 2-Oxoglutarate <=> (S)-2-Hydroxyglutarate + Succinate. Glutarate + 2-Oxoglutarate + Oxygen <=> (S)-2-Hydroxyglutarate + Succinate + CO2 (R12216, EC 1.14.11.64). Catalysed by glutarate dioxygenase: csiD (PKB_4027).
(6) (S)-2-Hydroxyglutarate <=> 2-Oxoglutarate. (S)-2-Hydroxyglutarate + Quinone <=> 2-Oxoglutarate + Hydroquinone (R12217, EC 1.1.5.13). Catalysed by (S)-2-hydroxyglutarate dehydrogenase: lhgO (PKB_4026).
(7) From the product of step 4: Glutarate <=> Glutaryl-CoA. Glutarate + Succinyl-CoA <=> Glutaryl-CoA + Succinate (R13035, EC 2.8.3.-). Catalysed by glutaryl-CoA transferase: PKB_5373.
(8) Glutaryl-CoA <=> Crotonoyl-CoA. Glutaryl-CoA + Electron-transferring flavoprotein <=> Crotonoyl-CoA + Reduced electron-transferring flavoprotein + CO2 (R02488, EC 1.3.8.6). Catalysed by glutaryl-CoA dehydrogenase: gcdh (PKB_5372).
(9) Crotonoyl-CoA <=> (S)-3-Hydroxybutanoyl-CoA. (S)-3-Hydroxybutanoyl-CoA <=> Crotonoyl-CoA + H2O (R03026, EC 4.2.1.17). Catalysed by enoyl-CoA hydratase: paaF (PKB_2694); 3-hydroxyacyl-CoA dehydrogenase / enoyl-CoA hydratase / 3-hydroxybutyryl-CoA epimerase: PKB_1920; 3-hydroxyacyl-CoA dehydrogenase / enoyl-CoA hydratase / 3-hydroxybutyryl-CoA epimerase / enoyl-CoA isomerase: fadB (PKB_3787).
(10) (S)-3-Hydroxybutanoyl-CoA <=> Acetoacetyl-CoA. (S)-3-Hydroxybutanoyl-CoA + NAD+ <=> Acetoacetyl-CoA + NADH + H+ (R01975, EC 1.1.1.35). Catalysed by 3-hydroxyacyl-CoA dehydrogenase / enoyl-CoA hydratase / 3-hydroxybutyryl-CoA epimerase: PKB_1920; 3-hydroxyacyl-CoA dehydrogenase / enoyl-CoA hydratase / 3-hydroxybutyryl-CoA epimerase / enoyl-CoA isomerase: fadB; 3-hydroxyacyl-CoA dehydrogenase: ehhadh1 (PKB_0049).
(11) Acetoacetyl-CoA <=> Acetyl-CoA. 2 Acetyl-CoA <=> CoA + Acetoacetyl-CoA (R00238, EC 2.3.1.16, 2.3.1.9). Catalysed by acetyl-CoA C-acetyltransferase: fada1 (PKB_1919), atob1 (PKB_2842), PKB_3133, fada9 (PKB_4245), paaj3 (PKB_4258), catF (PKB_4386), thlA (PKB_4656), atob3 (PKB_4955), fadI (PKB_5110); acetyl-CoA acyltransferase: fada9 (PKB_4245), paaj3 (PKB_4258), fada3 (PKB_3161), fada5 (PKB_3786), fada7 (PKB_3986).

## Benzoate degradation, benzoate => catechol / methylbenzoate => methylcatechol (module M00551, complete in this genome)
(1) Benzoate <=> (1R,6S)-1,6-Dihydroxycyclohexa-2,4-diene-1-carboxylate. Benzoate + NADH + H+ + Oxygen <=> (1R,6S)-1,6-Dihydroxycyclohexa-2,4-diene-1-carboxylate + NAD+ (R05621, EC 1.14.12.10). Catalysed by benzoate/toluate 1,2-dioxygenase subunit alpha: xylX (PKB_2100); benzoate/toluate 1,2-dioxygenase subunit beta: xylY (PKB_2101); benzoate/toluate 1,2-dioxygenase reductase component: xylZ (PKB_2102).
(2) (1R,6S)-1,6-Dihydroxycyclohexa-2,4-diene-1-carboxylate <=> Catechol. (1R,6S)-1,6-Dihydroxycyclohexa-2,4-diene-1-carboxylate + NAD+ <=> Catechol + NADH + CO2 + H+ (R00813, EC 1.3.1.25). Catalysed by dihydroxycyclohexadiene carboxylate dehydrogenase: xylL (PKB_2103).
(3) New starting compound: Toluate <=> cis-1,2-Dihydroxy-4-methylcyclohexa-3,5-diene-1-carboxylate. Toluate + Oxygen + NADH + H+ <=> cis-1,2-Dihydroxy-4-methylcyclohexa-3,5-diene-1-carboxylate + NAD+ (R05290, EC 1.14.12.-). Catalysed by benzoate/toluate 1,2-dioxygenase subunit alpha: xylX; benzoate/toluate 1,2-dioxygenase subunit beta: xylY; benzoate/toluate 1,2-dioxygenase reductase component: xylZ.
(4) cis-1,2-Dihydroxy-4-methylcyclohexa-3,5-diene-1-carboxylate <=> 4-Methylcatechol. cis-1,2-Dihydroxy-4-methylcyclohexa-3,5-diene-1-carboxylate + NAD+ <=> 4-Methylcatechol + CO2 + NADH + H+ (R05292, EC 1.3.1.67). Catalysed by dihydroxycyclohexadiene carboxylate dehydrogenase: xylL.
(5) New starting compound: o-Toluate <=> 1,2-Dihydroxy-6-methylcyclohexa-3,5-dienecarboxylate. o-Toluate + Oxygen + NADH + H+ <=> 1,2-Dihydroxy-6-methylcyclohexa-3,5-dienecarboxylate + NAD+ (R05428, EC 1.14.12.-). Catalysed by benzoate/toluate 1,2-dioxygenase subunit alpha: xylX; benzoate/toluate 1,2-dioxygenase subunit beta: xylY; benzoate/toluate 1,2-dioxygenase reductase component: xylZ.
(6) 1,2-Dihydroxy-6-methylcyclohexa-3,5-dienecarboxylate <=> 2,3-Dihydroxytoluene. 1,2-Dihydroxy-6-methylcyclohexa-3,5-dienecarboxylate + NAD+ <=> 2,3-Dihydroxytoluene + NADH + CO2 + H+ (R05314, EC 1.3.1.68). Catalysed by dihydroxycyclohexadiene carboxylate dehydrogenase: xylL.
(7) New starting compound: m-Methylbenzoate <=> 1,6-Dihydroxy-5-methylcyclohexa-2,4-dienecarboxylate. m-Methylbenzoate + NADH + Oxygen + H+ <=> 1,6-Dihydroxy-5-methylcyclohexa-2,4-dienecarboxylate + NAD+ (R05665, EC 1.14.12.-). Catalysed by benzoate/toluate 1,2-dioxygenase subunit alpha: xylX; benzoate/toluate 1,2-dioxygenase subunit beta: xylY; benzoate/toluate 1,2-dioxygenase reductase component: xylZ.
(8) 1,6-Dihydroxy-5-methylcyclohexa-2,4-dienecarboxylate <=> 2,3-Dihydroxytoluene. 1,6-Dihydroxy-5-methylcyclohexa-2,4-dienecarboxylate + NAD+ <=> 2,3-Dihydroxytoluene + CO2 + NADH + H+ (R05309, EC 1.3.1.-). Catalysed by dihydroxycyclohexadiene carboxylate dehydrogenase: xylL.

## Methylcitrate cycle (module M00982, complete in this genome)
(1) Oxaloacetate + Propanoyl-CoA <=> 2-Methylcitrate. 2-Methylcitrate + CoA <=> Propanoyl-CoA + Oxaloacetate + H2O (R00931, EC 2.3.3.5). Catalysed by 2-methylcitrate synthase: prpC (PKB_4870).
(2) 2-Methylcitrate <=> 2-Methyl-trans-aconitate. 2-Methylcitrate <=> 2-Methyl-trans-aconitate + H2O (R11263, EC 4.2.1.117). Catalysed by 2-methylcitrate dehydratase (2-methyl-trans-aconitate forming): acna3 (PKB_4871).
(3) 2-Methyl-trans-aconitate <=> (Z)-But-2-ene-1,2,3-tricarboxylate (R11264, EC 5.3.3.-). Catalysed by 2-methylaconitate isomerase: PKB_4872.
- Alternative to steps 2-3: 2-Methylcitrate <=> (Z)-But-2-ene-1,2,3-tricarboxylate. 2-Methylcitrate <=> (Z)-But-2-ene-1,2,3-tricarboxylate + H2O (R04424, EC 4.2.1.79). Catalysed by 2-methylcitrate dehydratase: prpD (PKB_4874).
(4) (Z)-But-2-ene-1,2,3-tricarboxylate <=> (2S,3R)-3-Hydroxybutane-1,2,3-tricarboxylate. (2S,3R)-3-Hydroxybutane-1,2,3-tricarboxylate <=> (Z)-But-2-ene-1,2,3-tricarboxylate + H2O (R04425, EC 4.2.1.99). Catalysed by aconitate hydratase 2 / 2-methylisocitrate dehydratase: acnB (PKB_1971); aconitate hydratase A / 2-methylisocitrate dehydratase: acna1 (PKB_2162).
(5) (2S,3R)-3-Hydroxybutane-1,2,3-tricarboxylate <=> Succinate. (2S,3R)-3-Hydroxybutane-1,2,3-tricarboxylate <=> Pyruvate + Succinate (R00409, EC 4.1.3.30). Catalysed by isocitrate/methylisocitrate lyase: PKB_3392; methylisocitrate lyase: prpB (PKB_4869).
(6) Succinate <=> Fumarate. Quinone + Succinate <=> Hydroquinone + Fumarate (R02164, EC 1.3.5.1). Catalysed by succinate dehydrogenase flavoprotein subunit: sdhA (PKB_2040); succinate dehydrogenase iron-sulfur subunit: sdhb1 (PKB_2041), sdhb3 (PKB_4367); succinate dehydrogenase cytochrome b subunit: sdhC (PKB_2038); succinate dehydrogenase membrane anchor subunit: sdhD (PKB_2039).
(7) Fumarate <=> (S)-Malate. (S)-Malate <=> Fumarate + H2O (R01082, EC 4.2.1.2). Catalysed by fumarate hydratase, class I: PKB_0911; fumarate hydratase, class II: fumC-1 (PKB_3979).
(8) (S)-Malate <=> Oxaloacetate. (S)-Malate + Quinone <=> Oxaloacetate + Hydroquinone (R00361, EC 1.1.5.4). Catalysed by malate dehydrogenase (quinone): mqo2 (PKB_2183), mqo2 (PKB_4676).

## Homoprotocatechuate degradation, homoprotocatechuate => 2-oxohept-3-enedioate (module M00533, complete in this genome)
(1) 3,4-Dihydroxyphenylacetate <=> 2-Hydroxy-5-carboxymethylmuconate semialdehyde. 3,4-Dihydroxyphenylacetate + Oxygen <=> 2-Hydroxy-5-carboxymethylmuconate semialdehyde (R03303, EC 1.13.11.15). Catalysed by 3,4-dihydroxyphenylacetate 2,3-dioxygenase: hpcB (PKB_2456).
(2) 2-Hydroxy-5-carboxymethylmuconate semialdehyde <=> 5-Carboxymethyl-2-hydroxymuconate. 2-Hydroxy-5-carboxymethylmuconate semialdehyde + NAD+ + H2O <=> 5-Carboxymethyl-2-hydroxymuconate + NADH + H+ (R04418, EC 1.2.1.60). Catalysed by 5-carboxymethyl-2-hydroxymuconic-semialdehyde dehydrogenase: hpcC (PKB_2457).
(3) 5-Carboxymethyl-2-hydroxymuconate <=> 5-Carboxy-2-oxohept-3-enedioate (R04379, EC 5.3.3.10). Catalysed by 5-carboxymethyl-2-hydroxymuconate isomerase: hpaF (PKB_2455), PKB_3512.
(4) 5-Carboxy-2-oxohept-3-enedioate <=> 2-Hydroxyhepta-2,4-dienedioate. 5-Carboxy-2-oxohept-3-enedioate <=> 2-Hydroxyhepta-2,4-dienedioate + CO2 (R04380, EC 4.1.1.68). Catalysed by 5-oxopent-3-ene-1,2,5-tricarboxylate decarboxylase / 2-hydroxyhepta-2,4-diene-1,7-dioate isomerase: hpaG (PKB_2458), PKB_2459.
(5) 2-Hydroxyhepta-2,4-dienedioate <=> 2-Oxohept-3-enedioate. 2-Oxohept-3-enedioate <=> 2-Hydroxyhepta-2,4-dienedioate (R04134, EC 5.3.3.-). Catalysed by 5-oxopent-3-ene-1,2,5-tricarboxylate decarboxylase / 2-hydroxyhepta-2,4-diene-1,7-dioate isomerase: hpaG, PKB_2459.

## Entner-Doudoroff pathway, glucose-6P => glyceraldehyde-3P + pyruvate (module M00008, complete in this genome)
(1) beta-D-Glucose 6-phosphate <=> D-Glucono-1,5-lactone 6-phosphate. Reaction R02736 (zwf1, zwf3, zwf2), as in step 1 of module M00004.
(2) D-Glucono-1,5-lactone 6-phosphate <=> 6-Phospho-D-gluconate. Reaction R02035 (pgl), as in step 2 of module M00004.
(3) 6-Phospho-D-gluconate <=> 2-Dehydro-3-deoxy-6-phospho-D-gluconate. 6-Phospho-D-gluconate <=> 2-Dehydro-3-deoxy-6-phospho-D-gluconate + H2O (R02036, EC 4.2.1.12). Catalysed by phosphogluconate dehydratase: edd (PKB_3931).
(4) 2-Dehydro-3-deoxy-6-phospho-D-gluconate <=> D-Glyceraldehyde 3-phosphate + Pyruvate (R05605, EC 4.1.2.14). Catalysed by 2-dehydro-3-deoxyphosphogluconate aldolase / (4S)-4-hydroxy-2-oxoglutarate aldolase: eda (PKB_3916).

## Assimilatory sulfate reduction, sulfate => H2S (module M00176, complete in this genome)
(1) Sulfate <=> Adenylyl sulfate. ATP + Sulfate <=> Diphosphate + Adenylyl sulfate (R00529, EC 2.7.7.4). Catalysed by bifunctional enzyme CysN/CysC: cysNC (PKB_4552); sulfate adenylyltransferase subunit 2: cysD (PKB_4553).
(2) Adenylyl sulfate <=> 3'-Phosphoadenylyl sulfate. ATP + Adenylyl sulfate <=> ADP + 3'-Phosphoadenylyl sulfate (R00509, EC 2.7.1.25). Catalysed by adenylylsulfate kinase: cysc1 (PKB_5503), cysc3 (PKB_5787); bifunctional enzyme CysN/CysC: cysNC.
(3) 3'-Phosphoadenylyl sulfate <=> Sulfite. Thioredoxin + 3'-Phosphoadenylyl sulfate <=> Thioredoxin disulfide + Sulfite + Adenosine 3',5'-bisphosphate (R02021, EC 1.8.4.8). Catalysed by phosphoadenosine phosphosulfate reductase: cysH (PKB_1938).
(4) Sulfite <=> Hydrogen sulfide. Hydrogen sulfide + 3 NADP+ + 3 H2O <=> Sulfite + 3 NADPH + 3 H+ (R00858, EC 1.8.1.2). Catalysed by sulfite reductase (NADPH) flavoprotein alpha-component: PKB_2929, PKB_4704; sulfite reductase (NADPH) hemoprotein beta-component: PKB_0674, PKB_3467.

## Catechol ortho-cleavage, catechol => 3-oxoadipate (module M00568, complete in this genome)
(1) Catechol <=> cis,cis-Muconate. Catechol + Oxygen <=> cis,cis-Muconate (R00817, EC 1.13.11.1). Catalysed by catechol 1,2-dioxygenase: cata1 (PKB_1739), cata3 (PKB_2107).
(2) cis,cis-Muconate <=> (S)-5-Oxo-2,5-dihydrofuran-2-acetate (R06989, EC 5.5.1.1). Catalysed by muconate cycloisomerase: catB (PKB_2105).
(3) (S)-5-Oxo-2,5-dihydrofuran-2-acetate <=> 2-Oxo-2,3-dihydrofuran-5-acetate (R06990, EC 5.3.3.4). Catalysed by muconolactone D-isomerase: PKB_2106, PKB_4396.
(4) 2-Oxo-2,3-dihydrofuran-5-acetate <=> 3-Oxoadipate. 2-Oxo-2,3-dihydrofuran-5-acetate + H2O <=> 3-Oxoadipate (R02991, EC 3.1.1.24). Catalysed by 3-oxoadipate enol-lactonase: catD (PKB_2949), PKB_4072, PKB_4387.

## Assimilatory nitrate reduction, nitrate => ammonia (module M00531, complete in this genome)
(1) Nitrate <=> Nitrite. Nitrite + Acceptor + H2O <=> Nitrate + Reduced acceptor (R00798, EC 1.7.99.-). Catalysed by nitrate reductase / nitrite oxidoreductase, alpha subunit: narg1 (PKB_0980), narg3 (PKB_4362); nitrate reductase / nitrite oxidoreductase, beta subunit: narH (PKB_0981), narY (PKB_4363); assimilatory nitrate reductase catalytic subunit: PKB_1961; nitrate reductase gamma subunit: narv1 (PKB_0983), narv3 (PKB_4365); nitrate reductase (cytochrome): napA (PKB_1770); nitrate reductase (cytochrome), electron transfer subunit: napB (PKB_1769).
(2) Nitrite <=> Ammonia. Ammonia + 3 NAD+ + 2 H2O <=> Nitrite + 3 NADH + 3 H+ (R00787, EC 1.7.1.4). Catalysed by nitrite reductase [NAD(P)H] small subunit: PKB_1962; nitrite reductase [NAD(P)H] large subunit: nasD (PKB_1963). Alternatively: Ammonia + 3 NADP+ + 2 H2O <=> Nitrite + 3 NADPH + 3 H+ (R00789, EC 1.7.1.4). Catalysed by nitrite reductase [NAD(P)H] small subunit: PKB_1962; nitrite reductase [NAD(P)H] large subunit: nasD.

## Benzene degradation, benzene => catechol (module M00548, complete in this genome)
(1) Benzene <=> Phenol. Benzene + Oxygen + NADH + H+ <=> Phenol + NAD+ + H2O (R10042, EC 1.14.13.244). Catalysed by phenol/toluene 2-monooxygenase (NADH) P3/A3: dmpN (PKB_1744); phenol/toluene 2-monooxygenase (NADH) P1/A1: dmpL (PKB_1742); phenol/toluene 2-monooxygenase (NADH) P2/A2: PKB_1743; phenol/toluene 2-monooxygenase (NADH) P4/A4: PKB_1745; phenol/toluene 2-monooxygenase (NADH) P5/A5: dmpP (PKB_1746); phenol/toluene 2-monooxygenase (NADH) P0/A0: PKB_1741.
(2) Phenol <=> Catechol. Phenol + Oxygen + NADH + H+ <=> Catechol + NAD+ + H2O (R10043, EC 1.14.13.244). Catalysed by phenol/toluene 2-monooxygenase (NADH) P3/A3: dmpN; phenol/toluene 2-monooxygenase (NADH) P1/A1: dmpL; phenol/toluene 2-monooxygenase (NADH) P2/A2: PKB_1743; phenol/toluene 2-monooxygenase (NADH) P4/A4: PKB_1745; phenol/toluene 2-monooxygenase (NADH) P5/A5: dmpP; phenol/toluene 2-monooxygenase (NADH) P0/A0: PKB_1741.

## Anthranilate degradation, anthranilate => catechol (module M00637, complete in this genome)
(1) Anthranilate <=> Catechol. Anthranilate + Oxygen + NADH + H+ <=> Catechol + Ammonia + CO2 + NAD+ (R00823, EC 1.14.12.1). Catalysed by anthranilate 1,2-dioxygenase (deaminating, decarboxylating) large subunit: antA (PKB_2112), PKB_2665; anthranilate 1,2-dioxygenase (deaminating, decarboxylating) small subunit: antB (PKB_2111); anthranilate 1,2-dioxygenase reductase component: antC (PKB_2110); anthranilate 1,2-dioxygenase large subunit: andac1 (PKB_3279), andac3 (PKB_3628); anthranilate 1,2-dioxygenase small subunit: PKB_3280, PKB_3629. Alternatively: Anthranilate + Oxygen + NADPH + H+ <=> Catechol + Ammonia + CO2 + NADP+ (R00825, EC 1.14.12.1). Catalysed by anthranilate 1,2-dioxygenase (deaminating, decarboxylating) large subunit: antA, PKB_2665; anthranilate 1,2-dioxygenase (deaminating, decarboxylating) small subunit: antB; anthranilate 1,2-dioxygenase reductase component: antC; anthranilate 1,2-dioxygenase large subunit: andac1, andac3; anthranilate 1,2-dioxygenase small subunit: PKB_3280, PKB_3629.

## Phosphate acetyltransferase-acetate kinase pathway, acetyl-CoA => acetate (module M00579, complete in this genome)
(1) Acetyl-CoA <=> Acetyl phosphate. Acetyl-CoA + Orthophosphate <=> CoA + Acetyl phosphate (R00230, EC 2.3.1.8). Catalysed by phosphate acetyltransferase: pta (PKB_4642).
(2) Acetyl phosphate <=> Acetate. ATP + Acetate <=> ADP + Acetyl phosphate (R00315, EC 2.7.2.1). Catalysed by acetate kinase: ackA (PKB_4641).

## Catechol meta-cleavage, catechol => acetyl-CoA / 4-methylcatechol => propanoyl-CoA (module M00569, partly present)
(1) Catechol <=> 2-Hydroxymuconate semialdehyde. Reaction R00816. No gene is listed for this step.
(2) 2-Hydroxymuconate semialdehyde <=> 2-Hydroxymuconate. 2-Hydroxymuconate semialdehyde + NAD+ + H2O <=> 2-Hydroxymuconate + NADH + H+ (R02762, EC 1.2.1.85). Catalysed by aminomuconate-semialdehyde/2-hydroxymuconate-6-semialdehyde dehydrogenase: amnc1 (PKB_3261), amnc3 (PKB_3609).
(3) 2-Hydroxymuconate <=> gamma-Oxalocrotonate (R03966, EC 5.3.2.6). Catalysed by 4-oxalocrotonate tautomerase: PKB_1314, PKB_2831.
(4) gamma-Oxalocrotonate <=> 2-Hydroxy-2,4-pentadienoate. gamma-Oxalocrotonate <=> 2-Hydroxy-2,4-pentadienoate + CO2 (R02602, EC 4.1.1.77). Catalysed by 2-oxo-3-hexenedioate decarboxylase: amne1 (PKB_3258), amne3 (PKB_3606).
(5) 2-Hydroxy-2,4-pentadienoate <=> 4-Hydroxy-2-oxopentanoate. 2-Hydroxy-2,4-pentadienoate + H2O <=> 4-Hydroxy-2-oxopentanoate (R02601, EC 4.2.1.80). Catalysed by 2-keto-4-pentenoate hydratase: mhpd1 (PKB_3259), mhpd3 (PKB_3607); 2-oxopent-4-enoate/cis-2-oxohex-4-enoate hydratase: xylJ (PKB_4239).
(6) 4-Hydroxy-2-oxopentanoate <=> Pyruvate + Acetaldehyde. Acetaldehyde + Pyruvate <=> 4-Hydroxy-2-oxopentanoate (R00750, EC 4.1.3.39). Catalysed by 4-hydroxy 2-oxovalerate aldolase: PKB_1193, amng1 (PKB_3256), amng3 (PKB_3604); 4-hydroxy-2-oxovalerate/4-hydroxy-2-oxohexanoate aldolase: nahM (PKB_4237).
(7) Acetaldehyde <=> Acetyl-CoA. Acetaldehyde + CoA + NAD+ <=> Acetyl-CoA + NADH + H+ (R00228, EC 1.2.1.10). Catalysed by acetaldehyde dehydrogenase: amnh1 (PKB_3257), amnh3 (PKB_3605); acetaldehyde/propanal dehydrogenase: nahO (PKB_4238).
(8) New starting compound: 4-Methylcatechol <=> 2-Hydroxy-5-methyl-cis,cis-muconic semialdehyde. Reaction R05295. No gene is listed for this step.
(9) 2-Hydroxy-5-methyl-cis,cis-muconic semialdehyde <=> 2-Hydroxy-5-methyl-cis,cis-muconate. 2-Hydroxy-5-methyl-cis,cis-muconic semialdehyde + NAD+ + H2O <=> 2-Hydroxy-5-methyl-cis,cis-muconate + NADH + H+ (R05353, EC 1.2.1.85). Catalysed by aminomuconate-semialdehyde/2-hydroxymuconate-6-semialdehyde dehydrogenase: amnc1, amnc3.
(10) 2-Hydroxy-5-methyl-cis,cis-muconate <=> 2-Oxo-5-methyl-cis-muconate (R05389, EC 5.3.2.6). Catalysed by 4-oxalocrotonate tautomerase: PKB_1314, PKB_2831.
(11) 2-Oxo-5-methyl-cis-muconate <=> 2-Hydroxy-cis-hex-2,4-dienoate. 2-Oxo-5-methyl-cis-muconate <=> 2-Hydroxy-cis-hex-2,4-dienoate + CO2 (R05374, EC 4.1.1.77). Catalysed by 2-oxo-3-hexenedioate decarboxylase: amne1, amne3.
(12) 2-Hydroxy-cis-hex-2,4-dienoate <=> 4-Hydroxy-2-oxohexanoic acid. 2-Hydroxy-cis-hex-2,4-dienoate + H2O <=> 4-Hydroxy-2-oxohexanoic acid (R05864, EC 4.2.1.132). Catalysed by 2-oxopent-4-enoate/cis-2-oxohex-4-enoate hydratase: xylJ.
(13) 4-Hydroxy-2-oxohexanoic acid <=> Pyruvate + Propanal. Propanal + Pyruvate <=> 4-Hydroxy-2-oxohexanoic acid (R05298, EC 4.1.3.43). Catalysed by 4-hydroxy-2-oxovalerate/4-hydroxy-2-oxohexanoate aldolase: nahM.
(14) Propanal <=> Propanoyl-CoA. Propanal + NAD+ + CoA <=> Propanoyl-CoA + NADH + H+ (R09097, EC 1.2.1.87). Catalysed by acetaldehyde/propanal dehydrogenase: nahO.

## Reductive pentose phosphate cycle (Calvin cycle) (module M00165, partly present)
(1) CO2 + D-Ribulose 1,5-bisphosphate <=> 3-Phospho-D-glycerate. Reaction R00024. No gene is listed for this step.
(2) 3-Phospho-D-glycerate <=> 3-Phospho-D-glyceroyl phosphate. ATP + 3-Phospho-D-glycerate <=> ADP + 3-Phospho-D-glyceroyl phosphate (R01512, EC 2.7.2.3). Catalysed by phosphoglycerate kinase: pgk (PKB_5358).
(3) 3-Phospho-D-glyceroyl phosphate <=> D-Glyceraldehyde 3-phosphate. D-Glyceraldehyde 3-phosphate + Orthophosphate + NAD+ <=> 3-Phospho-D-glyceroyl phosphate + NADH + H+ (R01061, EC 1.2.1.12). Catalysed by glyceraldehyde 3-phosphate dehydrogenase (phosphorylating): PKB_3772, gap (PKB_3932).
(4) D-Glyceraldehyde 3-phosphate <=> Glycerone phosphate (R01015, EC 5.3.1.1). Catalysed by triosephosphate isomerase (TIM): tpiA (PKB_4973).
(5) D-Glyceraldehyde 3-phosphate + Glycerone phosphate <=> D-Fructose 1,6-bisphosphate. D-Fructose 1,6-bisphosphate <=> Glycerone phosphate + D-Glyceraldehyde 3-phosphate (R01068, EC 4.1.2.13). Catalysed by fructose-bisphosphate aldolase, class II: fba (PKB_5356).
(6) D-Fructose 1,6-bisphosphate <=> D-Fructose 6-phosphate. D-Fructose 1,6-bisphosphate + H2O <=> D-Fructose 6-phosphate + Orthophosphate (R00762, EC 3.1.3.11). Catalysed by fructose-1,6-bisphosphatase I: fbp (PKB_5403).
(7) D-Fructose 6-phosphate + D-Glyceraldehyde 3-phosphate <=> D-Erythrose 4-phosphate + D-Xylulose 5-phosphate. Reaction R01067 (tktA), as in step 8 of module M00004.
(8) D-Erythrose 4-phosphate + Glycerone phosphate <=> Sedoheptulose 1,7-bisphosphate. Sedoheptulose 1,7-bisphosphate <=> Glycerone phosphate + D-Erythrose 4-phosphate (R01829, EC 4.1.2.13). Catalysed by fructose-bisphosphate aldolase, class II: fba.
(9) From the product of step 7: D-Erythrose 4-phosphate + D-Fructose 6-phosphate <=> Sedoheptulose 7-phosphate + D-Glyceraldehyde 3-phosphate. Reaction R08575 (tal1, tal3), as in step 7 of module M00004.
(10) From the product of step 8: Sedoheptulose 1,7-bisphosphate <=> Sedoheptulose 7-phosphate. Reaction R01845. No gene is listed for this step.
(11) Sedoheptulose 7-phosphate + D-Glyceraldehyde 3-phosphate <=> D-Ribose 5-phosphate + D-Xylulose 5-phosphate. Reaction R01641 (tktA), as in step 6 of module M00004.
(12) D-Ribose 5-phosphate <=> D-Ribulose 5-phosphate. Reaction R01056 (rpiA), as in step 5 of module M00004.
(13) From the product of step 11: D-Xylulose 5-phosphate <=> D-Ribulose 5-phosphate. Reaction R01529 (rpe), as in step 4 of module M00004.
(14) D-Ribulose 5-phosphate <=> D-Ribulose 1,5-bisphosphate. Reaction R01523. No gene is listed for this step.

## Reductive citrate cycle (Arnon-Buchanan cycle) (module M00173, partly present)
(1) Acetyl-CoA <=> Pyruvate. Reaction R01196 or R10866. No gene is listed for this step.
(2) Pyruvate <=> Phosphoenolpyruvate. ATP + Pyruvate + H2O <=> AMP + Phosphoenolpyruvate + Orthophosphate (R00199, EC 2.7.9.2). Catalysed by pyruvate, water dikinase: ppsA (PKB_1952).
(3) Phosphoenolpyruvate <=> Oxaloacetate. Orthophosphate + Oxaloacetate <=> H2O + Phosphoenolpyruvate + CO2 (R00345, EC 4.1.1.31). Catalysed by phosphoenolpyruvate carboxylase: ppc (PKB_1166).
- Alternative to steps 2-3: Pyruvate <=> Oxaloacetate. ATP + Pyruvate + HCO3- <=> ADP + Orthophosphate + Oxaloacetate (R00344, EC 6.4.1.1). Catalysed by pyruvate carboxylase subunit A: cfiB (PKB_0169); pyruvate carboxylase subunit B: pycB (PKB_0170).
(4) Oxaloacetate <=> (S)-Malate. Reaction R00342. No gene is listed for this step.
(5) (S)-Malate <=> Fumarate. Reaction R01082 (PKB_0911, fumC-1), as in step 7 of module M00982.
(6) Fumarate <=> Succinate. Reaction R02164 (sdhA, sdhb1, sdhb3, sdhC, sdhD), as in step 6 of module M00982.
(7) Succinate <=> Succinyl-CoA. ATP + Succinate + CoA <=> ADP + Orthophosphate + Succinyl-CoA (R00405, EC 6.2.1.5). Catalysed by succinyl-CoA synthetase alpha subunit: sucD (PKB_2046); succinyl-CoA synthetase beta subunit: sucC (PKB_2045).
(8) Succinyl-CoA <=> 2-Oxoglutarate. Reaction R01197. No gene is listed for this step.
(9) 2-Oxoglutarate <=> Isocitrate. Isocitrate + NADP+ <=> 2-Oxoglutarate + CO2 + NADPH + H+ (R00267, EC 1.1.1.42). Catalysed by isocitrate dehydrogenase: icd1 (PKB_3382), icd3 (PKB_3383).
(10) Isocitrate <=> cis-Aconitate. Isocitrate <=> cis-Aconitate + H2O (R01900, EC 4.2.1.3). Catalysed by aconitate hydratase: acna1; aconitate hydratase 2 / 2-methylisocitrate dehydratase: acnB.
(11) cis-Aconitate <=> Citrate. Citrate <=> cis-Aconitate + H2O (R01325, EC 4.2.1.3). Catalysed by aconitate hydratase: acna1; aconitate hydratase 2 / 2-methylisocitrate dehydratase: acnB.
(12) Citrate <=> (3S)-Citryl-CoA. Reaction R01322. No gene is listed for this step.
(13) (3S)-Citryl-CoA <=> Oxaloacetate + Acetyl-CoA. Reaction R00354. No gene is listed for this step.

## Phenylacetate degradation, phenylaxetate => acetyl-CoA/succinyl-CoA (module M00878, partly present)
(1) Phenylacetic acid <=> Phenylacetyl-CoA. ATP + Phenylacetic acid + CoA <=> AMP + Diphosphate + Phenylacetyl-CoA (R02539, EC 6.2.1.30). Catalysed by phenylacetate-CoA ligase: paaK (PKB_2689).
(2) Phenylacetyl-CoA <=> 2-(1,2-Epoxy-1,2-dihydrophenyl)acetyl-CoA. Phenylacetyl-CoA + Oxygen + NADPH + H+ <=> 2-(1,2-Epoxy-1,2-dihydrophenyl)acetyl-CoA + H2O + NADP+ (R09838, EC 1.14.13.149). Catalysed by ring-1,2-phenylacetyl-CoA epoxidase subunit PaaA: paaA (PKB_2687); ring-1,2-phenylacetyl-CoA epoxidase subunit PaaB: paaB (PKB_2686); ring-1,2-phenylacetyl-CoA epoxidase subunit PaaC: paac3 (PKB_2685); ring-1,2-phenylacetyl-CoA epoxidase subunit PaaD: paaD (PKB_2684); ring-1,2-phenylacetyl-CoA epoxidase subunit PaaE: paaE (PKB_2683).
(3) 2-(1,2-Epoxy-1,2-dihydrophenyl)acetyl-CoA <=> 2-Oxepin-2(3H)-ylideneacetyl-CoA (R09837, EC 5.3.3.18). Catalysed by 2-(1,2-epoxy-1,2-dihydrophenyl)acetyl-CoA isomerase: PKB_0120, paaG (PKB_2693).
(4) 2-Oxepin-2(3H)-ylideneacetyl-CoA <=> 3-Oxo-5,6-dehydrosuberyl-CoA semialdehyde. 2-Oxepin-2(3H)-ylideneacetyl-CoA + H2O <=> 3-Oxo-5,6-dehydrosuberyl-CoA semialdehyde (R09836, EC 3.3.2.12). Catalysed by oxepin-CoA hydrolase / 3-oxo-5,6-dehydrosuberyl-CoA semialdehyde dehydrogenase: paaZ (PKB_2681).
(5) 3-Oxo-5,6-dehydrosuberyl-CoA semialdehyde <=> 3-Oxo-5,6-dehydrosuberyl-CoA. 3-Oxo-5,6-dehydrosuberyl-CoA semialdehyde + NADP+ + H2O <=> 3-Oxo-5,6-dehydrosuberyl-CoA + NADPH + H+ (R09820, EC 1.2.1.91). Catalysed by oxepin-CoA hydrolase / 3-oxo-5,6-dehydrosuberyl-CoA semialdehyde dehydrogenase: paaZ.
(6) 3-Oxo-5,6-dehydrosuberyl-CoA <=> 5-Carboxy-2-pentenoyl-CoA. 3-Oxo-5,6-dehydrosuberyl-CoA + CoA <=> 5-Carboxy-2-pentenoyl-CoA + Acetyl-CoA (R09839, EC 2.3.1.223). Catalysed by 2-(1,2-epoxy-1,2-dihydrophenyl)acetyl-CoA isomerase: PKB_0120, paaG.
(7) 5-Carboxy-2-pentenoyl-CoA <=> (3S)-3-Hydroxyadipyl-CoA. 5-Carboxy-2-pentenoyl-CoA + H2O <=> (3S)-3-Hydroxyadipyl-CoA (R06942, EC 4.2.1.17). Catalysed by enoyl-CoA hydratase: paaF; 3-hydroxyacyl-CoA dehydrogenase / enoyl-CoA hydratase / 3-hydroxybutyryl-CoA epimerase: PKB_1920; 3-hydroxyacyl-CoA dehydrogenase / enoyl-CoA hydratase / 3-hydroxybutyryl-CoA epimerase / enoyl-CoA isomerase: fadB.
(8) (3S)-3-Hydroxyadipyl-CoA <=> 3-Oxoadipyl-CoA. (3S)-3-Hydroxyadipyl-CoA + NAD+ <=> 3-Oxoadipyl-CoA + NADH + H+ (R06941, EC 1.1.1.157, 1.1.1.35). Catalysed by 3-hydroxybutyryl-CoA dehydrogenase: paac1 (PKB_0044), paaH (PKB_2692), hbd (PKB_2721); 3-hydroxyacyl-CoA dehydrogenase / enoyl-CoA hydratase / 3-hydroxybutyryl-CoA epimerase: PKB_1920; 3-hydroxyacyl-CoA dehydrogenase / enoyl-CoA hydratase / 3-hydroxybutyryl-CoA epimerase / enoyl-CoA isomerase: fadB.
(9) 3-Oxoadipyl-CoA <=> Succinyl-CoA. Succinyl-CoA + Acetyl-CoA <=> CoA + 3-Oxoadipyl-CoA (R00829, EC 2.3.1.16, 2.3.1.174). Catalysed by acetyl-CoA acyltransferase: fada9, paaj3, fada3, fada5, fada7; 3-oxoadipyl-CoA thiolase: paaj1 (PKB_2690), pcaF (PKB_2950).

## Formaldehyde assimilation, serine pathway (module M00346, partly present)
(1) Glycine <=> L-Serine. 5,10-Methylenetetrahydrofolate + Glycine + H2O <=> Tetrahydrofolate + L-Serine (R00945, EC 2.1.2.1). Catalysed by glycine hydroxymethyltransferase: glyA1 (PKB_0188), glyA1 (PKB_2331), glyA2 (PKB_4823).
(2) L-Serine <=> Hydroxypyruvate. Reaction R00588. No gene is listed for this step.
(3) Hydroxypyruvate <=> D-Glycerate. D-Glycerate + NAD+ <=> Hydroxypyruvate + NADH + H+ (R01388, EC 1.1.1.29, 1.1.1.81). Catalysed by glycerate dehydrogenase: hprA (PKB_4660); glyoxylate/hydroxypyruvate/2-ketogluconate reductase: ghrB (PKB_0945).
(4) D-Glycerate <=> 2-Phospho-D-glycerate. D-Glycerate + ATP <=> 2-Phospho-D-glycerate + ADP (R08572, EC 2.7.1.165). Catalysed by glycerate 2-kinase: glxK (PKB_1481); glycerate 2-kinase: ttuD (PKB_1789).
(5) 2-Phospho-D-glycerate <=> Phosphoenolpyruvate. 2-Phospho-D-glycerate <=> Phosphoenolpyruvate + H2O (R00658, EC 4.2.1.11). Catalysed by enolase 1/2/3: eno (PKB_1238).
(6) Phosphoenolpyruvate <=> Oxaloacetate. Reaction R00345 (ppc), as in step 3 of module M00173.
(7) Oxaloacetate <=> (S)-Malate. Reaction R00342. No gene is listed for this step.
(8) (S)-Malate <=> L-Malyl-CoA. Reaction R01256. No gene is listed for this step.
(9) L-Malyl-CoA <=> Glyoxylate. Reaction R00473. No gene is listed for this step.
(10) Glyoxylate <=> Glycine. Reaction R00588. No gene is listed for this step.

## Dimethylsulfoniopropionate (DMSP) degradation, demethylation pathway, DMSP => methanethiol (module M00990, partly present)
(1) S,S-Dimethyl-beta-propiothetin <=> 3-(Methylthio)propanoate. Reaction R10333. No gene is listed for this step.
(2) 3-(Methylthio)propanoate <=> 3-(Methylthio)propanoyl-CoA. ATP + 3-(Methylthio)propanoate + CoA <=> AMP + Diphosphate + 3-(Methylthio)propanoyl-CoA (R10820, EC 6.2.1.44). Catalysed by 3-(methylthio)propionyl---CoA ligase: AAE7 (PKB_2301).
(3) 3-(Methylthio)propanoyl-CoA <=> 3-(Methylthio)acryloyl-CoA. 3-(Methylthio)propanoyl-CoA + Acceptor <=> 3-(Methylthio)acryloyl-CoA + Reduced acceptor (R11130, EC 1.3.99.41). Catalysed by 3-(methylsulfanyl)propanoyl-CoA dehydrogenase: PKB_0512, PKB_0514, PKB_0515, PKB_2302, PKB_4062, PKB_5527.
